One subsystem of Path2Models BMID000000142407, a genome-scale metabolic model of Helicobacter pylori (strain ATCC 700392 / 26695): 21 reactions and 16 genes.
The model assigns no subsystems; reactions are grouped by the KEGG pathway of their KEGG reaction, so a group may be only a fragment of its pathway. Arrows are two-way because the pipeline did not curate directions.

- ATP + L-aspartate(1-) <=> 4-phosphonato-L-aspartic acid(2-) + ADP in the intracellular. ATP:L-aspartate 4-phosphotransferase (EC 2.7.2.4), encoded by C694_06345.
- H(+) + 4-phosphonato-L-aspartic acid(2-) + NADPH <=> L-aspartate 4-semialdehyde + NADP(+) + phosphate in the intracellular. L-Aspartate-4-semialdehyde:NADP+ oxidoreductase (phosphorylating) (EC 1.2.1.11), encoded by C694_06155.
- H(+) + NADH(2-) + L-aspartate 4-semialdehyde <=> L-homoserine zwitterion + NAD(+) in the intracellular. L-Homoserine:NAD+ oxidoreductase (EC 1.1.1.3), encoded by C694_04210.
- H(+) + L-aspartate 4-semialdehyde + NADPH <=> L-homoserine zwitterion + NADP(+) in the intracellular. L-homoserine:NADP+ oxidoreductase (EC 1.1.1.3), encoded by C694_04210.
- adenine + 5-S-methyl-5-thio-alpha-D-ribofuranose <=> 5'-S-methyl-5'-thioadenosine + H2O in the intracellular. Methylthioadenosine methylthioribohydrolase (EC 3.2.2.16, 3.2.2.9), encoded by C694_00435.
- H(+) + spermidine(3+) + 5'-S-methyl-5'-thioadenosine <=> putrescine + S-adenosylmethioninaminium in the intracellular. S-adenosylmethioninamine:putrescine 3-aminopropyltransferase (EC 2.5.1.16), encoded by C694_04265.
- H(+) + 5'-S-methyl-5'-thioadenosine + spermine(4+) <=> spermidine(3+) + S-adenosylmethioninaminium in the intracellular. S-adenosylmethioninamine:spermidine 3-aminopropyltransferase (EC 2.5.1.16, 2.5.1.22), encoded by C694_04265.
- H2O + L-cystathionine dizwitterion <=> homocysteine zwitterion + NH4(+) + pyruvate in the intracellular. L-cystathionine L-homocysteine-lyase (deaminating; pyruvate-forming) (EC 4.4.1.8), encoded by C694_00525.
- homocysteine zwitterion + (S)-4,5-dihydroxypentane-2,3-dione <=> S-(5-deoxy-D-ribos-5-yl)-L-homocysteine zwitterion in the intracellular. S-(5-deoxy-D-ribos-5-yl)-L-homocysteine homocysteine-lyase [(4S)-4,5-dihydroxypentan-2,3-dione-forming] (EC 4.4.1.21), encoded by C694_00520.
- adenine + S-(5-deoxy-D-ribos-5-yl)-L-homocysteine zwitterion <=> S-adenosyl-L-homocysteine + H2O in the intracellular. S-Adenosyl-L-homocysteine homocysteinylribohydrolase (EC 3.2.2.9), encoded by C694_00435.
- H(+) + a DNA 5-methylcytosine + S-adenosyl-L-homocysteine <=> DNA-Cytosines + S-adenosyl-L-methionine in the intracellular. S-Adenosyl-L-methionine:DNA (cytosine-5-)-methyltransferase (EC 2.1.1.37), encoded by C694_00235 or C694_00255 or C694_02485 or C694_05785.
- H2O + ATP + L-methionine zwitterion <=> diphosphate(3-) + S-adenosyl-L-methionine + phosphate in the intracellular. ATP:L-methionine S-adenosyltransferase (EC 2.5.1.6), encoded by C694_00980.
- H2O + L-cystine zwitterion <=> NH4(+) + pyruvate + 3-disulfanyl-L-alanine zwitterion in the intracellular. L-Cystine L-Cysteine-lyase (deaminating) (EC 4.4.1.1, 4.4.1.8), encoded by C694_00525.
- H2O + L-cysteine zwitterion <=> H(+) + NH4(+) + pyruvate + hydrogen sulfide in the intracellular. L-Cysteine hydrogen-sulfide-lyase (deaminating; pyruvate-forming) (EC 4.1.99.1, 4.4.1.1, 4.4.1.8), encoded by C694_00525.
- acetate + L-cysteine zwitterion <=> O-acetyl-L-serine zwitterion + hydrogen sulfide in the intracellular. O3-acetyl-L-serine:hydrogen-sulfide 2-amino-2-carboxyethyltransferase (EC 2.5.1.47, 2.5.1.49, 2.5.1.65, 4.2.99.8), encoded by C694_00530.
- CoA + O-acetyl-L-serine zwitterion <=> acetyl-CoA(4-) + L-serine in the intracellular. acetyl-CoA:L-serine O-acetyltransferase (EC 2.3.1.30), encoded by C694_06265.
- 2-aminoacrylic acid + H2O <=> L-serine in the intracellular. L-Serine hydro-lyase (EC 4.3.1.17), encoded by C694_00650.
- 2-oxoglutarate + L-cysteate(1-) <=> 3-sulfonatopyruvate(2-) + L-glutamate in the intracellular. L-cysteate:2-oxoglutarate aminotransferase (EC 2.6.1.1), encoded by C694_03475.
- 2-oxoglutarate + 3-sulfino-L-alanine <=> 3-sulfinyl-pyruvate + L-glutamate in the intracellular. 3-sulfino-L-alanine:2-oxoglutarate aminotransferase (EC 2.6.1.-, 2.6.1.1), encoded by C694_03475.
- 2-oxoglutarate + L-cysteine zwitterion <=> 3-mercaptopyruvate + L-glutamate in the intracellular. L-Cysteine:2-oxoglutarate aminotransferase (EC 2.6.1.1, 2.6.1.3), encoded by C694_03475.
- 2-oxoglutarate + L-cysteine zwitterion <=> 3-mercaptopyruvate + glutamate(1-) in the intracellular. L-cysteine:2-oxoglutarate aminotransferase (EC 2.6.1.1), encoded by C694_03475.

Genes: C694_06345, C694_06155, C694_04210, C694_00435, C694_04265, C694_00525, C694_00980, C694_00235, C694_00255, C694_02485, C694_05785, C694_00520, C694_00530, C694_06265, C694_00650, C694_03475

Subsystem: Cysteine and methionine metabolism